AGORA2 Pseudomonas aeruginosa E2: Exchange/demand reaction
Organism: Pseudomonas aeruginosa E2
192 reactions and 117 genes.
Reactions are grouped by the subsystem they have in other AGORA2 strains.

reaction | equation | compartment | EC | gene rule | PMID
DM_atp_c_: Demand for ATP, Cytosolic | ATP + Water → ADP + proton + hydrogenphosphate | cytoplasm | - | - | -
dreplication: DNA replication | → DNA replication | cytoplasm | - | (P998_RS31755 or WP_003097268.1) and P998_RS34400 and P998_RS26440 and P998_RS12895 and P998_RS20735 and P998_RS26860 and P998_RS26425 and (WP_003109151.1 or P998_RS31770) and P998_RS20745 and WP_009876372.1 and P998_RS13150 and unknown gene and P998_RS11975 and (P998_RS12130 or WP_003091448.1) and (WP_003114685.1 or P998_RS06845) and P998_RS20720 and unknown gene and P998_RS08045 and (P998_RS28895 or WP_003142782.1) and unknown gene and P998_RS11980 and P998_RS09830 and P998_RS31765 | -
pbiosynthesis: Protein biosynthesis | → Protein biosynthesis | cytoplasm | - | P998_RS32570 and P998_RS06810 and P998_RS06645 and P998_RS06725 and P998_RS14980 and P998_RS06805 and P998_RS31730 and P998_RS06685 and P998_RS35020 and P998_RS06715 and P998_RS33270 and P998_RS06745 and P998_RS06820 and P998_RS14340 and P998_RS25270 and P998_RS06730 and P998_RS06755 and P998_RS06760 and (P998_RS10025 or P998_RS26855) and P998_RS06720 and P998_RS06710 and P998_RS28885 and P998_RS32825 and P998_RS14335 and P998_RS19390 and P998_RS06735 and P998_RS06705 and P998_RS26260 and (P998_RS10030 or P998_RS06795) and P998_RS08805 and P998_RS32600 and P998_RS06770 and P998_RS06740 and P998_RS06785 and unknown gene and P998_RS31735 and P998_RS14345 and P998_RS09750 and P998_RS06775 and P998_RS33275 and P998_RS06700 and P998_RS09305 and P998_RS06690 and P998_RS09840 and P998_RS26865 and P998_RS14330 and P998_RS08970 and P998_RS06695 and (P998_RS28530 or P998_RS07305) and P998_RS09530 and P998_RS06800 and P998_RS13105 and P998_RS08055 and P998_RS28230 and P998_RS06765 and P998_RS32565 and P998_RS06670 and P998_RS10525 and P998_RS23760 and P998_RS06780 and P998_RS06650 and P998_RS32820 and P998_RS06665 and (WP_003123763.1 or P998_RS31685) and P998_RS09320 and P998_RS28235 and unknown gene and P998_RS33235 and P998_RS06750 and P998_RS23430 and P998_RS06640 and P998_RS32815 and P998_RS26275 and P998_RS33250 and P998_RS26270 and P998_RS14325 and P998_RS12255 | -
rtranscription: RNA transcription | → RNA transcription | cytoplasm | - | P998_RS10655 and (WP_003095192.1 or P998_RS25290) and P998_RS06815 and (P998_RS35015 or WP_003100251.1) and (WP_003085035.1 or P998_RS28900) and P998_RS24540 and unknown gene and P998_RS09315 and P998_RS06660 and unknown gene and P998_RS06655 and unknown gene and P998_RS28860 | -
Boundary reactions, cytoplasm, leaves the system: 4-Hydroxy-benzyl alcohol; 5-deoxyribose; 5-Methylthio-D-ribose; S-Adenosyl-4-methylthio-2-oxobutanoate; Sodium; Biotin; 5-Deoxyadenosine; teichuronic acid (GlcA + GalNac, 45 repeating unit); [ThiS protein].
Boundary reactions, extracellular, both ways: 1,5-Diaminopentane; 2-Hydroxyphenylacetate; (3,4-dihydroxyphenyl)acetate; L-dopa; 3-Hydroxyphenylacetate; 4-Aminobutanoate; 4-hydroxyphenylacetate; 5-Aminosalicylic Acid (Mesalamine); 5-Fluorouracil; chenodeoxycholate; Malonate; L-cysteate(1-); Acetate; N-Acetyl-5-Aminosalicylic Acid; Acetoacetate; Acetaldehyde; N-acetyl-D-glucosamine; N-Acetylisoniazid; Adenine; Adenosylcobalamin; 2-Oxoglutarate; L-alanine; L-alanyl-L-aspartate; L-alanyl-L-glutamine; L-alanyl-L-glutamate; L-alanylglycine; L-alanyl-L-histidine; L-alanyl-L-leucine; L-alanyl-L-threonine; Arbutin; L-arginine; L-asparagine; arsenite; arsenate; L-aspartate; (R)-3-hydroxybutyrate; N(alpha)-Benzyloxycarbonyl-L-leucine; R R 2 3 Butanediol; Butyrate; butanesulfonate; benzoate; Benzamide; calcium(2+); Cob(I)alamin; Cob(II)alamin; Cadmium; L-cysteinylglycine; Choline; Cholate; Citrate; Chloride; Carbon dioxide; Co2+; cytosine; Cu2+; deoxycholic acid; glycochenodeoxycholate; 5,6-Dihydro-5-fluorouracil; 1,4-Dihydroxy-2-naphthoyl-CoA; Dopamine; 2-deoxy-D-ribose; Ethanolamine; ethanesulfonate; Ethanol; formaldehyde; 5-Fluorocytosine; Fe2+; Fe3+; D-Fructose; Fumarate; galactitol; D-Glucosamine; glycocholate; D-glucose; D-gluconate; L-glutamate; Glycine; Glycyl-L-asparagine; Glycyl-L-aspartate; glycine betaine; Glycerol; Glycerol 3-phosphate; Gly-Cys; Glycyl-L-glutamine; Glycyl-L-glutamate; Glycylleucine; Glycyl-L-methionine; Glycylphenylalanine; Glycylproline; Glycyl-L-tyrosine; proton; Water; Hexadecanoate (n-C16:0); hexanesulfonate; Hg2+; L-histidine; Hypoxanthine; L-isoleucine; Isethionic acid; Isoniazid; Isobutyrate, 2-Methylpropanoate; Isovalerate, 3-Methylbutanoate; potassium; D-lactate; L-lactate; L-leucine; L-lysine; L-malate; Maltose; D-Mannose; methanol; D-Methionine; L-methionine; L-methionyl-L-alanine; L-methionine-R-sulfoxide; L-Methionine Sulfoxide; magnesium; Mn2+; D-Mannitol; 3-(n-Morpholino)Propanesulfonic Acid; Menaquinone 8; methanesulfonate; Nitrogen; Nitrous oxide; Sodium; Nicotinate; Ammonium; NMN; Nitric oxide; Nitrite; Nitrate; O2; octadecanoate (n-C18:0); Ornithine; oxalate(2-); Lead; L-phenylalanine; Protoheme; hydrogenphosphate; Pimelate; (R)-Pantothenate; Propionate; Diphosphate; L-proline; Putrescine; Pyruvate; R406; R788 (Fostamatinib); D-ribose; Salicin.
Boundary reactions, extracellular, both ways: D-glucitol; L-serine; sulfate; Spermidine; Succinate; Sucrose; sulfoacetate; Taurine; taurocholate; taurochenodeoxycholate; Taurodeoxycholic acid; Thiamin; Toluene; trimethylamine; Trimethylamine N-oxide; Trehalose; L-tryptophan; thiosulfate(2-); tetradecanoate (n-C14:0); L-tyrosine; uracil; Urea; L-valine; Xanthine; Zinc.
Boundary reactions, cytoplasm, both ways: Produced biomass; Peptidoglycan polymer (n-1 subunits); Sulfur; Thiocarboxy-[ThiS protein].